eciML1515-bayesian (HanhanXioyoge/ECOMAP): Methylglyoxal Metabolism
Organism: Escherichia coli str. K-12 substr. MG1655
8 reactions and 6 genes.
The model file names no subsystems; reactions are grouped by the subsystem or pathway that their identifiers have in BiGG, VMH, KEGG or MetaCyc, so a group may be only a fragment of its pathway.

1. Aminoacetone:oxygen oxidoreductase(deaminating)(flavin-containing) (AACTOOR), EC 1.4.3.4, 1.4.3.21, 1.4.3.6
   Aminoacetone + H2O + O2 -> Hydrogen peroxide + Methylglyoxal + Ammonium  (cytosol)

2. Aldose reductase (methylglyoxal) (nadh) (ALR2x)
   H+ + Methylglyoxal + Nicotinamide adenine dinucleotide - reduced + 0.642764 prot_P77256 -> Acetol cytosol + Nicotinamide adenine dinucleotide  (cytosol)
   Genes: ydjG [b1771]

3. Glyoxalase III (GLYOX3), EC 4.2.1.130
   H2O + Methylglyoxal + 6.05866 prot_P31658 -> H+ + D-Lactate  (cytosol)
   Genes: hchA [b1967]

4. D-Lactaldehyde:NAD+ 1-oxidoreductase (LALDO2x), EC 1.1.1.79, 1.1.1.78
   H+ + Methylglyoxal + Nicotinamide adenine dinucleotide - reduced + 1.76284 prot_P0A9S5 -> D-Lactaldehyde + Nicotinamide adenine dinucleotide  (cytosol)
   Genes: gldA [b3945]

5. L-Lactaldehyde:NADP+ 1-oxidoreductase (LALDO3), EC 1.1.1.283, 1.2.1.49
   H+ + Methylglyoxal + Nicotinamide adenine dinucleotide phosphate - reduced -> L-Lactaldehyde + Nicotinamide adenine dinucleotide phosphate  (cytosol)

6. Lactoylglutathione lyase (LGTHL), EC 4.4.1.5
   Reduced glutathione + Methylglyoxal + 0.00227717 prot_P0AC81 -> (R)-S-Lactoylglutathione  (cytosol)
   Genes: gloA [b1651]

7. Hydroxyacylglutathione hydrolase (GLYOX), EC 3.1.2.6
   H2O + (R)-S-Lactoylglutathione + 0.149025 prot_P0AC84 -> Reduced glutathione + H+ + D-Lactate  (cytosol)
   Genes: gloB [b0212]

8. Methylglyoxal synthase (MGSA), EC 4.2.3.3
   Dihydroxyacetone phosphate + 0.0241638 prot_P0A731 -> Methylglyoxal + Phosphate  (cytosol)
   Genes: mgsA [b0963]